Path2Models BMID000000141955: Butanoate metabolism
Organism: Helicobacter hepaticus (strain ATCC 51449 / 3B1)
6 reactions and 15 genes.
The model assigns no subsystems; reactions are grouped by the KEGG pathway of their KEGG reaction, so a group may be only a fragment of its pathway. Arrows are two-way because the pipeline did not curate directions.

reaction | equation | compartment | EC | gene rule | PMID
Succinate:ubiquinone oxidoreductase | succinate(2-) + Ubiquinone <-> Ubiquinol + fumarate(2-) | intracellular | 1.3.5.1 | HH0685 or HH0686 or HH0687 | -
butanal:NADP+ oxidoreductase (CoA-acylating) | H(+) + butanoyl-CoA + NADPH <-> butanal + CoA + NADP(+) | intracellular | 1.2.1.10, 1.2.1.57 | - | -
R03545 | H(+) + butanal + NADPH <-> butan-1-ol + NADP(+) | intracellular | 1.1.1.- | - | -
pyruvate:ferredoxin 2-oxidoreductase (CoA-acetylating) | H(+) + CO(2) + reduced ferredoxin + acetyl-CoA(4-) <-> CoA + oxidized ferredoxin + pyruvate | intracellular | 1.2.7.-, 1.2.7.1 | HH0546 or HH0547 or HH0548 or HH0549 or MetaCyc_GHUA_564_MONOMER or MetaCyc_GHUA_565_MONOMER or MetaCyc_GHUA_566_MONOMER or MetaCyc_GHUA_567_MONOMER | -
pyruvate:pyruvate acetaldehydetransferase (decarboxylating) | H(+) + 2 pyruvate <-> CO(2) + 2-acetyllactate | intracellular | 2.2.1.6, 4.1.3.18 | HH0863 or HH0864 or MetaCyc_GHUA_886_MONOMER or MetaCyc_GHUA_887_MONOMER | -
Acetyl-CoA:formate C-acetyltransferase | CoA + pyruvate <-> acetyl-CoA(4-) + formate | intracellular | 1.97.1.4, 2.3.1.54 | HH0546 or HH0547 or HH0548 or HH0549 | -

Genes: HH0546, HH0547, HH0548, HH0549, MetaCyc_GHUA_564_MONOMER, MetaCyc_GHUA_565_MONOMER, MetaCyc_GHUA_566_MONOMER, MetaCyc_GHUA_567_MONOMER, HH0863, HH0864, MetaCyc_GHUA_886_MONOMER, MetaCyc_GHUA_887_MONOMER, HH0685, HH0686, HH0687